HOT1A3_RAST_annotation_nogap_model_SEED_model (wosnat/HOT1A3-model): Biosynthesis of unsaturated fatty acids
Organism: an organism or community that the file does not name
11 reactions and 2 genes.
The model file names no subsystems; reactions are grouped by the subsystem or pathway that their identifiers have in BiGG, VMH, KEGG or MetaCyc, so a group may be only a fragment of its pathway.

reaction | equation | compartment | EC | gene rule | PMID
rxn11726 | H2O + (7Z,10Z,13Z,16Z)-Docosatetraenoyl-CoA => CoA + 2 H+ + Adrenic acid | cytosol_0 | 3.1.2.- | ACZ81_RS16350 | -
rxn11723 | H2O + Nervonoyl-CoA => CoA + 2 H+ + Nervonic acid | cytosol_0 | 3.1.2.- | ACZ81_RS16350 | -
rxn11724 | H2O + (7Z,10Z,13Z,16Z,19Z)-Docosapentaenoyl-CoA => CoA + 2 H+ + Docosapentaenoic acid | cytosol_0 | 3.1.2.- | ACZ81_RS16350 | -
rxn11721 | H2O + Icosenoyl-CoA => CoA + 2 H+ + Icosenoic acid | cytosol_0 | 3.1.2.- | ACZ81_RS16350 | -
rxn11719 | H2O + Behenoyl-CoA => CoA + H+ + Docosanoate | cytosol_0 | 3.1.2.- | ACZ81_RS16350 | -
rxn11722 | H2O + Docosenoyl-CoA => CoA + 2 H+ + Erucic acid | cytosol_0 | 3.1.2.- | ACZ81_RS16350 | -
rxn11801 | H2O + (13Z,16Z)-Docosadi-13,16-enoyl-CoA => CoA + 2 H+ + 13,16-Docosadienoic acid | cytosol_0 | 3.1.2.- | ACZ81_RS16350 | -
Stearoyl CoA hydrolase | H2O + strcoa => CoA + H+ + ocdca | cytosol_0 | 3.1.2.2 | ACZ81_RS10170 | -
rxn11727 | H2O + (11Z,14Z,17Z)-Icosatrienoyl-CoA => CoA + 2 H+ + ETA | cytosol_0 | 3.1.2.- | ACZ81_RS16350 | -
rxn11720 | H2O + Lignoceroyl-CoA => CoA + 2 H+ + tetracosanoate | cytosol_0 | 3.1.2.- | ACZ81_RS16350 | -
rxn11725 | H2O + (11Z,14Z)-Icosadienoyl-CoA => CoA + 2 H+ + Icosadienoic acid | cytosol_0 | 3.1.2.- | ACZ81_RS16350 | -